A KEGG organism pathway
Organism: Gluconobacter oxydans DSM 3504 (Prokaryotes > Bacteria > Alphaproteobacteria > Gluconobacter)
Projected from a reference pathway through KEGG orthologs, so not all of it need apply to this organism.

## Reactions
- 2,5-Dichloro-carboxymethylenebut-2-en-4-olide => 2,5-Dichloro-4-oxohex-2-enedioate. 2,5-Dichloro-carboxymethylenebut-2-en-4-olide + H2O <=> 2,5-Dichloro-4-oxohex-2-enedioate (R06835, EC 3.1.1.45). Catalysed by carboxymethylenebutenolidase: GLS_c20140.
- cis-2-Chloro-4-carboxymethylenebut-2-en-1,4-olide => 2-Chloromaleylacetate. cis-2-Chloro-4-carboxymethylenebut-2-en-1,4-olide + H2O <=> 2-Chloromaleylacetate (R05511, EC 3.1.1.45). Catalysed by carboxymethylenebutenolidase: GLS_c20140.
- trans-4-Carboxymethylenebut-2-en-4-olide => 2-Maleylacetate. trans-4-Carboxymethylenebut-2-en-4-olide + H2O <=> 2-Maleylacetate (R06838, EC 3.1.1.45). Catalysed by carboxymethylenebutenolidase: GLS_c20140.
- cis-4-Carboxymethylenebut-2-en-4-olide => 2-Maleylacetate. cis-4-Carboxymethylenebut-2-en-4-olide + H2O <=> 2-Maleylacetate (R03893, EC 3.1.1.45). Catalysed by carboxymethylenebutenolidase: GLS_c20140.
- Protoanemonin => cis-Acetylacrylate. Protoanemonin + H2O <=> cis-Acetylacrylate (R05510, EC 3.1.1.45). Catalysed by carboxymethylenebutenolidase: GLS_c20140.
- 2,3,5-Trichlorodienelactone => 2,3,5-Trichloromaleylacetate. 2,3,5-Trichlorodienelactone + H2O <=> 2,3,5-Trichloromaleylacetate (R09136, EC 3.1.1.45). Catalysed by carboxymethylenebutenolidase: GLS_c20140.

This pathway is Chlorocyclohexane and chlorobenzene degradation - Gluconobacter oxydans DSM 3504.
KEGG pathway goy00361
Class: Metabolism > Xenobiotics biodegradation and metabolism
